Biosynthesis of nucleotide sugars - Paenibacillus graminis
KEGG pathway pgm01250
Organism: Paenibacillus graminis (Prokaryotes > Bacteria > Bacilli > Paenibacillus)
The steps and any description are KEGG's general ones. This genome's genes are matched to them by orthology.
Class: Pathway map

## UDP-MurNAc biosynthesis, Fru-6P => UDP-MurNAc (module M00995, complete in this genome)
1. D-Fructose 6-phosphate => D-Glucosamine 6-phosphate. L-Glutamine + D-Fructose 6-phosphate <=> L-Glutamate + D-Glucosamine 6-phosphate (R00768, EC 2.6.1.16). Catalysed by glutamine---fructose-6-phosphate transaminase (isomerizing): PGRAT_28850.
2. D-Glucosamine 6-phosphate => alpha-D-Glucosamine 1-phosphate. alpha-D-Glucosamine 1-phosphate <=> D-Glucosamine 6-phosphate (R02060, EC 5.4.2.10). Catalysed by phosphoglucosamine mutase: PGRAT_28860.
3. alpha-D-Glucosamine 1-phosphate => N-Acetyl-alpha-D-glucosamine 1-phosphate. Acetyl-CoA + alpha-D-Glucosamine 1-phosphate <=> CoA + N-Acetyl-alpha-D-glucosamine 1-phosphate (R05332, EC 2.3.1.157). Catalysed by bifunctional UDP-N-acetylglucosamine pyrophosphorylase / glucosamine-1-phosphate N-acetyltransferase: glmU (PGRAT_00185).
4. N-Acetyl-alpha-D-glucosamine 1-phosphate => UDP-N-acetyl-alpha-D-glucosamine. UTP + N-Acetyl-alpha-D-glucosamine 1-phosphate <=> Diphosphate + UDP-N-acetyl-alpha-D-glucosamine (R00416, EC 2.7.7.23). Catalysed by bifunctional UDP-N-acetylglucosamine pyrophosphorylase / glucosamine-1-phosphate N-acetyltransferase: glmU.
5. UDP-N-acetyl-alpha-D-glucosamine => UDP-N-acetyl-3-(1-carboxyvinyl)-D-glucosamine. Phosphoenolpyruvate + UDP-N-acetyl-alpha-D-glucosamine <=> UDP-N-acetyl-3-(1-carboxyvinyl)-D-glucosamine + Orthophosphate (R00660, EC 2.5.1.7). Catalysed by UDP-N-acetylglucosamine 1-carboxyvinyltransferase: PGRAT_00605, PGRAT_24550, PGRAT_30135.
6. UDP-N-acetyl-3-(1-carboxyvinyl)-D-glucosamine => UDP-N-acetylmuramate. UDP-N-acetylmuramate + NAD+ <=> UDP-N-acetyl-3-(1-carboxyvinyl)-D-glucosamine + NADH + H+ (R03191, EC 1.3.1.98). Catalysed by UDP-N-acetylmuramate dehydrogenase: murB (PGRAT_16860). Alternatively: UDP-N-acetylmuramate + NADP+ <=> UDP-N-acetyl-3-(1-carboxyvinyl)-D-glucosamine + NADPH + H+ (R03192, EC 1.3.1.98). Catalysed by UDP-N-acetylmuramate dehydrogenase: murB.

## dTDP-L-Rha biosynthesis, Glc-1P => dTDP-L-Rha (module M00793, complete in this genome)
1. D-Glucose 1-phosphate => dTDP-glucose. dTTP + D-Glucose 1-phosphate <=> Diphosphate + dTDP-glucose (R02328, EC 2.7.7.24). Catalysed by glucose-1-phosphate thymidylyltransferase: PGRAT_25955, PGRAT_26725, PGRAT_29655, PGRAT_31615, PGRAT_31850.
2. dTDP-glucose => dTDP-4-oxo-6-deoxy-D-glucose. dTDP-glucose <=> dTDP-4-oxo-6-deoxy-D-glucose + H2O (R06513, EC 4.2.1.46). Catalysed by dTDP-glucose 4,6-dehydratase: PGRAT_25945, PGRAT_29615.
3. dTDP-4-oxo-6-deoxy-D-glucose <=> dTDP-4-dehydro-beta-L-rhamnose (R06514, EC 5.1.3.13). Catalysed by dTDP-4-dehydrorhamnose 3,5-epimerase: PGRAT_25950, PGRAT_29660.
4. dTDP-4-dehydro-beta-L-rhamnose => dTDP-L-rhamnose. dTDP-L-rhamnose + NADP+ <=> dTDP-4-dehydro-beta-L-rhamnose + NADPH + H+ (R02777, EC 1.1.1.133). Catalysed by dTDP-4-dehydrorhamnose reductase: PGRAT_26615, PGRAT_29610.

## UDP-Glc biosynthesis, Glc => UDP-Glc (module M00549, complete in this genome)
1. alpha-D-Glucose => alpha-D-Glucose 6-phosphate. ATP + alpha-D-Glucose <=> ADP + alpha-D-Glucose 6-phosphate (R01786, EC 2.7.1.2). Catalysed by glucokinase: PGRAT_00845.
2. alpha-D-Glucose 6-phosphate => D-Glucose 1-phosphate. D-Glucose 1-phosphate <=> alpha-D-Glucose 6-phosphate (R00959, EC 5.4.2.2). Catalysed by phosphoglucomutase: PGRAT_30090.
3. D-Glucose 1-phosphate => UDP-glucose. UTP + D-Glucose 1-phosphate <=> Diphosphate + UDP-glucose (R00289, EC 2.7.7.9). Catalysed by UTP--glucose-1-phosphate uridylyltransferase: PGRAT_03270, PGRAT_05570, PGRAT_29670.

## UDP-Gal biosynthesis, Gal => UDP-Gal (module M00554, complete in this genome)
1. alpha-D-Galactose => alpha-D-Galactose 1-phosphate. ATP + alpha-D-Galactose <=> ADP + alpha-D-Galactose 1-phosphate (R01092, EC 2.7.1.6). Catalysed by galactokinase: PGRAT_09545.
2. alpha-D-Galactose 1-phosphate => UDP-alpha-D-galactose. UDP-glucose + alpha-D-Galactose 1-phosphate <=> D-Glucose 1-phosphate + UDP-alpha-D-galactose (R00955, EC 2.7.7.12). Catalysed by UDPglucose--hexose-1-phosphate uridylyltransferase: PGRAT_09555.

## UDP-Galf biosynthesis, UDP-Glc => UDP-Galf (module M01004, complete in this genome)
1. UDP-glucose <=> UDP-alpha-D-galactose (R00291, EC 5.1.3.2). Catalysed by UDP-glucose 4-epimerase: PGRAT_09550.
2. UDP-alpha-D-galactose <=> UDP-alpha-D-galactofuranose (R00505, EC 5.4.99.9). Catalysed by UDP-galactopyranose mutase: PGRAT_23615.

## GDP-Man biosynthesis, Fru-6P => GDP-Man (module M01000, partly present)
1. D-Fructose 6-phosphate <=> D-Mannose 6-phosphate. D-Mannose 6-phosphate <=> D-Fructose 6-phosphate (R00772, EC 5.3.1.8). Catalysed by mannose-6-phosphate isomerase: PGRAT_07395.
2. D-Mannose 6-phosphate => D-Mannose 1-phosphate. Reaction R01818. No gene is listed for this step.
3. D-Mannose 1-phosphate => GDP-mannose. GTP + D-Mannose 1-phosphate <=> Diphosphate + GDP-mannose (R00885, EC 2.7.7.13). Catalysed by mannose-1-phosphate guanylyltransferase: PGRAT_01945, PGRAT_05630, PGRAT_12360.

## Further reactions
  UDP-N-acetyl-alpha-D-glucosamine => UDP-2-acetamido-2,6-dideoxy-beta-L-arabino-hexos-4-ulose. UDP-N-acetyl-alpha-D-glucosamine <=> UDP-2-acetamido-2,6-dideoxy-beta-L-arabino-hexos-4-ulose + H2O (R09697, EC 4.2.1.115). Catalysed by UDP-N-acetylglucosamine 4,6-dehydratase: PGRAT_26620.
  UDP-2,4-bis(acetamido)-2,4,6-trideoxy-beta-L-altropyranose => 2,4-Bis(acetamido)-2,4,6-trideoxy-beta-L-altropyranose. UDP-2,4-bis(acetamido)-2,4,6-trideoxy-beta-L-altropyranose + H2O <=> 2,4-Bis(acetamido)-2,4,6-trideoxy-beta-L-altropyranose + UDP (R09834, EC 3.6.1.57). Catalysed by UDP-2,4-diacetamido-2,4,6-trideoxy-beta-L-altropyranose hydrolase: PGRAT_01325.
  CDP-glucose => CDP-4-dehydro-6-deoxy-D-glucose. CDP-glucose <=> CDP-4-dehydro-6-deoxy-D-glucose + H2O (R02426, EC 4.2.1.45). Catalysed by CDP-glucose 4,6-dehydratase: PGRAT_15950.
  UDP-N-acetyl-2-amino-2-deoxy-D-glucuronate => UDP-2-acetamido-2-deoxy-alpha-D-ribo-hex-3-uluronate. UDP-N-acetyl-2-amino-2-deoxy-D-glucuronate + NAD+ <=> UDP-2-acetamido-2-deoxy-alpha-D-ribo-hex-3-uluronate + NADH + H+ (R10140, EC 1.1.1.335). Catalysed by UDP-N-acetyl-2-amino-2-deoxyglucuronate dehydrogenase: PGRAT_15295.
  UDP-glucose => UDP-glucuronate. UDP-glucose + H2O + 2 NAD+ <=> UDP-glucuronate + 2 NADH + 2 H+ (R00286, EC 1.1.1.22). Catalysed by UDPglucose 6-dehydrogenase: PGRAT_05625, PGRAT_25965.
  UDP-N-acetyl-alpha-D-glucosamine <=> UDP-N-acetyl-D-mannosamine (R00420, EC 5.1.3.14). Catalysed by UDP-N-acetylglucosamine 2-epimerase (non-hydrolysing): PGRAT_26625, PGRAT_30195.
  D-Glucose 1-phosphate => ADP-glucose. ATP + D-Glucose 1-phosphate <=> Diphosphate + ADP-glucose (R00948, EC 2.7.7.27). Catalysed by glucose-1-phosphate adenylyltransferase: glgC (PGRAT_03290), PGRAT_03295, glgC (PGRAT_17185).
  alpha-D-Glucose 6-phosphate <=> D-Fructose 6-phosphate (R13199, EC 5.3.1.9). Catalysed by glucose-6-phosphate isomerase: PGRAT_07010.
  UDP-L-arabinose <=> UDP-L-arabinofuranose (R09009, EC 5.4.99.9). Catalysed by UDP-galactopyranose mutase: PGRAT_23615.
  D-Fructose => D-Fructose 6-phosphate. ATP + D-Fructose <=> ADP + D-Fructose 6-phosphate (R00760, EC 2.7.1.4). Catalysed by fructokinase: PGRAT_08545, PGRAT_09885.

## Modules complete in this genome
  UDP-Glc biosynthesis, Glc => UDP-Glc (M00549)
  UDP-Gal biosynthesis, Gal => UDP-Gal (M00554)
  dTDP-L-Rha biosynthesis, Glc-1P => dTDP-L-Rha (M00793)
  UDP-GlcNAc biosynthesis, prokaryotes, Fru-6P => UDP-GlcNAc (M00909)
  UDP-MurNAc biosynthesis, Fru-6P => UDP-MurNAc (M00995)
  UDP-Galf biosynthesis, UDP-Glc => UDP-Galf (M01004)
